One subsystem of 563192.3 (emmamglass/ProbioticsAndWomensHealth), a genome-scale metabolic model of Bilophila wadsworthia 3_1_6: 5 reactions and 14 genes.
The model file names no subsystems; reactions are grouped by the subsystem or pathway that their identifiers have in BiGG, VMH, KEGG or MetaCyc, so a group may be only a fragment of its pathway.
Identifiers like dia:Dtpsy_1592 are KEGG genes, often of other species, which seem to stand in for this genome's matching genes.

reaction | equation | compartment | EC | gene rule | PMID
cis-1,3-Dichloropropene chlorohydrolase | cis-1,3-Dichloropropene + H2O ⇌ cis-3-Chloro-2-propene-1-ol + H+ + Cl- | cytosol | 3.8.1.5 | dia:Dtpsy_1592 or now:GBF35_15135 | -
1,2-Dichloroethane halidohydrolase | Dutch liquid + H2O ⇌ 2-Chloroethanol + H+ + Cl- | cytosol | 3.8.1.5 | dia:Dtpsy_1592 or now:GBF35_15135 | -
trans-1,3-Dichloropropene chlorohydrolase | trans-1,3-Dichloropropene + H2O ⇌ trans-3-Chloro-2-propene-1-ol + H+ + Cl- | cytosol | 3.8.1.5 | dia:Dtpsy_1592 or now:GBF35_15135 | -
cis-3-Chloro-2-propene-1-ol:NAD+ oxidoreductase | NAD + cis-3-Chloro-2-propene-1-ol ⇌ cis-3-Chloroallyl aldehyde + NADH + H+ | cytosol | 1.1.1.1 | pca:Pcar_2506 or sgy:Sgly_1635 or dpr:Despr_1637 or toc:Toce_0214 or caby:Cabys_569 or dma:DMR_01890 or dtu:Dtur_0334 or mta:Moth_1911 or hbo:Hbor_38140 | -
Reduced Ferredoxin:Acetylene Oxidoreductase (Atp-Hydrolysing) | Ethyne + H2O + ATP + H+ + Reducedferredoxin ⇌ Ethylene + ADP + Phosphate + Oxidizedferredoxin | cytosol | 1.18.6.1 | tau:Tola_0650 or dao:Desac_0350 or csq:CSCA_0915 | -

Subsystem: Chloroalkane and chloroalkene degradation